A KEGG organism pathway
Organism: Caulobacter vibrioides NA1000 (Prokaryotes > Bacteria > Alphaproteobacteria > Caulobacter)
Projected from a reference pathway through KEGG orthologs, so not all of it need apply to this organism.

## Reaction sequence 1
1. Nitrate => Nitrite. Nitrite + Acceptor + H2O <=> Nitrate + Reduced acceptor (R00798, EC 1.7.99.-). Catalysed by assimilatory nitrate reductase catalytic subunit: nasC (CCNA_00653).
2. Nitrite => Ammonia. Ammonia + 3 NAD+ + 2 H2O <=> Nitrite + 3 NADH + 3 H+ (R00787, EC 1.7.1.4). Catalysed by nitrite reductase [NAD(P)H] small subunit: nasE (CCNA_00652); nitrite reductase [NAD(P)H] large subunit: nirB (CCNA_00651). Alternatively: Ammonia + 3 NADP+ + 2 H2O <=> Nitrite + 3 NADPH + 3 H+ (R00789, EC 1.7.1.4). Catalysed by nitrite reductase [NAD(P)H] small subunit: nasE; nitrite reductase [NAD(P)H] large subunit: nirB.

The pathway described above: Nitrogen cycle - Caulobacter vibrioides NA1000
KEGG pathway ccs01310
Class: Pathway map

## Modules complete in this genome
- Assimilatory nitrate reduction, nitrate => ammonia (M00531)
